One subsystem of Path2Models BMID000000140467, a genome-scale metabolic model of Marinomonas mediterranea (strain ATCC 700492 / JCM 21426 / NBRC 103028 / MMB-1): 20 reactions and 27 genes.
The model assigns no subsystems; reactions are grouped by the KEGG pathway of their KEGG reaction, so a group may be only a fragment of its pathway. Arrows are two-way because the pipeline did not curate directions.

1. Succinate-semialdehyde:NADP+ oxidoreductase, EC 1.2.1.16, 1.2.1.79
   2 H(+) + succinate(2-) + NADPH ⇌ 4-oxobutanoate + H2O + NADP(+)  (intracellular)
   Genes: Marme_0047

2. Succinate-semialdehyde:NAD+ oxidoreductase, EC 1.2.1.16, 1.2.1.24
   2 H(+) + NADH(2-) + succinate(2-) ⇌ 4-oxobutanoate + H2O + NAD(+)  (intracellular)
   Genes: Marme_0047 or MetaCyc_GCPW_47_MONOMER

3. 3,4-dihydroxyphenylethyleneglycol:NAD+ oxidoreductase, EC 1.1.1.1
   3,4-dihydroxyphenylethyleneglycol + NAD(+) ⇌ H(+) + NADH(2-) + 3,4-dihydroxymandelaldehyde  (intracellular)
   Genes: Marme_1200 or Marme_3396 or MetaCyc_GCPW_2411_MONOMER or MetaCyc_GCPW_3549_MONOMER

4. 4-Hydroxyphenylethanol:NAD+ oxidoreductase, EC 1.1.1.1, 1.1.1.90
   H(+) + NADH(2-) + (4-hydroxyphenyl)acetaldehyde ⇌ 2-(4-hydroxyphenyl)ethanol + NAD(+)  (intracellular)
   Genes: Marme_3836 or MetaCyc_GCPW_2411_MONOMER or MetaCyc_GCPW_3549_MONOMER

5. Gentisate:oxygen 1,2-oxidoreductase (decyclizing), EC 1.13.11.4
   H(+) + 3-maleylpyruvate ⇌ dioxygen + 2,5-dihydroxybenzoate  (intracellular)
   Genes: Marme_2193

6. 4-Hydroxyphenylpyruvate:oxygen oxidoreductase (hydroxylating,decarboxylating), EC 1.13.11.27
   CO(2) + homogentisate ⇌ 3-(4-hydroxyphenyl)pyruvate + dioxygen  (intracellular)
   Genes: Marme_1426 or MetaCyc_GCPW_1458_MONOMER

7. L-tyrosine:2-oxoglutarate aminotransferase, EC 2.6.1.1, 2.6.1.5, 2.6.1.57, 2.6.1.9
   2-oxoglutarate + L-tyrosine zwitterion ⇌ 3-(4-hydroxyphenyl)pyruvate + L-glutamate  (intracellular)
   Genes: Marme_1000 or MetaCyc_GCPW_4284_MONOMER

8. L-Tyrosine:oxygen oxidoreductase (deaminating), EC 1.4.3.2
   H(+) + H2O + dioxygen + L-tyrosine zwitterion ⇌ H(+) + NH4(+) + 3-(4-hydroxyphenyl)pyruvate + hydrogen peroxide  (intracellular)
   Genes: Marme_1000

9. L-tyrosine:pyruvate aminotransferase, EC 2.6.1.58
   pyruvate + L-tyrosine zwitterion ⇌ 3-(4-hydroxyphenyl)pyruvate + L-alanine zwitterion  (intracellular)
   Genes: Marme_1000

10. 3,4-dihydroxy-L-phenylalanine:oxygen oxidoreductase, EC 1.10.3.-, 1.10.3.1, 1.14.18.1
   2 L-dopa zwitterion + dioxygen ⇌ 2 L-dopaquinone zwitterion + 2 H2O  (intracellular)
   Genes: MetaCyc_GCPW_4061_MONOMER

11. R03672
   L-Dopachrome + L-dopa zwitterion ⇌ L-dopaquinone zwitterion + leucodopachrome  (intracellular)

12. R02962
   H(+) + leucodopachrome ⇌ L-dopaquinone zwitterion  (intracellular)

13. 1,2-Benzenediol:oxygen oxidoreductase, EC 1.10.3.1, 1.14.18.1
   dioxygen + 2 L-tyrosine zwitterion ⇌ 2 L-dopa zwitterion  (intracellular)
   Genes: MetaCyc_GCPW_4061_MONOMER

14. Homogentisate:oxygen 1,2-oxidoreductase (decyclizing), EC 1.13.11.5
   H(+) + 4-maleylacetoacetate ⇌ homogentisate + dioxygen  (intracellular)

15. 5-Carboxymethyl-2-hydroxymuconate delta2,delta4-2-oxo,delta3-isomerase, EC 5.3.3.10
   (3E)-5-oxopent-3-ene-1,2,5-tricarboxylate ⇌ 5-Carboxy-2-oxohept-3-enedioate  (intracellular)
   Genes: Marme_1308

16. 3-fumarylpyruvate fumarylhydrolase, EC 3.7.1.-, 3.7.1.20, 3.7.1.5
   H2O + 3-fumarylpyruvate ⇌ H(+) + pyruvate + fumarate(2-)  (intracellular)
   Genes: Marme_2194 or Marme_2981

17. 4-fumarylacetoacetate fumarylhydrolase, EC 3.7.1.2
   H2O + 4-fumarylacetoacetate(2-) ⇌ H(+) + acetoacetate + fumarate(2-)  (intracellular)
   Genes: Marme_0431 or Marme_2206 or Marme_3100 or MetaCyc_GCPW_438_MONOMER or MetaCyc_GCPW_2248_MONOMER or MetaCyc_GCPW_2260_MONOMER or MetaCyc_GCPW_3064_MONOMER or MetaCyc_GCPW_3182_MONOMER

18. L-tyrosine carboxy-lyase (tyramine-forming), EC 4.1.1.25, 4.1.1.28
   H(+) + L-tyrosine zwitterion ⇌ CO(2) + tyramine  (intracellular)
   Genes: MetaCyc_GCPW_2174_MONOMER

19. R03674, EC 1.14.18.1
   H(+) + L-Dopachrome ⇌ CO(2) + 5,6-dihydroxyindole  (intracellular)

20. 4-Maleylacetoacetate cis-trans-isomerase, EC 5.2.1.2
   4-maleylacetoacetate ⇌ 4-fumarylacetoacetate(2-)  (intracellular)
   Genes: MetaCyc_GCPW_2246_MONOMER or MetaCyc_GCPW_2468_MONOMER

Subsystem: Tyrosine metabolism